Pathway: Microbial metabolism in diverse environments - Mycolicibacterium aurum (part 1 of 3)
KEGG pathway mauu01120
Organism: Mycolicibacterium aurum (Prokaryotes > Bacteria > Actinomycetota > Mycolicibacterium)
The steps and any description are KEGG's general ones. This genome's genes are matched to them by orthology.
Class: Pathway map

Pentose phosphate pathway (Pentose phosphate cycle) (module M00004, complete in this genome):
1) beta-D-Glucose 6-phosphate <=> D-Glucono-1,5-lactone 6-phosphate. beta-D-Glucose 6-phosphate + NADP+ <=> D-Glucono-1,5-lactone 6-phosphate + NADPH + H+ (R02736, EC 1.1.1.363, 1.1.1.49). Catalysed by glucose-6-phosphate 1-dehydrogenase: zwf_1 (NCTC10437_00463), zwf_2 (NCTC10437_01948), zwf_3 (NCTC10437_02551). Alternatively: beta-D-Glucose 6-phosphate + NAD+ <=> D-Glucono-1,5-lactone 6-phosphate + NADH + H+ (R10907, EC 1.1.1.363). Catalysed by glucose-6-phosphate 1-dehydrogenase: zwf_1, zwf_2, zwf_3.
2) D-Glucono-1,5-lactone 6-phosphate <=> 6-Phospho-D-gluconate. D-Glucono-1,5-lactone 6-phosphate + H2O <=> 6-Phospho-D-gluconate (R02035, EC 3.1.1.31). Catalysed by 6-phosphogluconolactonase: pgl (NCTC10437_02549).
3) 6-Phospho-D-gluconate <=> D-Ribulose 5-phosphate. 6-Phospho-D-gluconate + NADP+ <=> D-Ribulose 5-phosphate + CO2 + NADPH + H+ (R01528, EC 1.1.1.44). Catalysed by 6-phosphogluconate dehydrogenase: yqjI_1 (NCTC10437_00003), yqjI_2 (NCTC10437_02987). Alternatively: 6-Phospho-D-gluconate + NAD+ <=> D-Ribulose 5-phosphate + CO2 + NADH + H+ (R10221, EC 1.1.1.343). Catalysed by 6-phosphogluconate dehydrogenase: yqjI_1, yqjI_2.
4) D-Ribulose 5-phosphate <=> D-Xylulose 5-phosphate (R01529, EC 5.1.3.1). Catalysed by ribulose-phosphate 3-epimerase: rpe (NCTC10437_02521).
5) From the product of step 3: D-Ribulose 5-phosphate <=> D-Ribose 5-phosphate. D-Ribose 5-phosphate <=> D-Ribulose 5-phosphate (R01056, EC 5.3.1.6). Catalysed by ribose 5-phosphate isomerase B: rpiB_1 (NCTC10437_03800), rpiB_2 (NCTC10437_04725), rpiB_3 (NCTC10437_05454).
6) D-Ribose 5-phosphate + D-Xylulose 5-phosphate <=> Sedoheptulose 7-phosphate + D-Glyceraldehyde 3-phosphate. Sedoheptulose 7-phosphate + D-Glyceraldehyde 3-phosphate <=> D-Ribose 5-phosphate + D-Xylulose 5-phosphate (R01641, EC 2.2.1.1). Catalysed by transketolase: dxs_1 (NCTC10437_01589), tkt_1 (NCTC10437_01590), tkt_2 (NCTC10437_02553).
7) Sedoheptulose 7-phosphate + D-Glyceraldehyde 3-phosphate <=> D-Erythrose 4-phosphate + D-Fructose 6-phosphate (R08575, EC 2.2.1.2). Catalysed by transaldolase: tal (NCTC10437_02552).
8) D-Erythrose 4-phosphate + D-Xylulose 5-phosphate <=> D-Fructose 6-phosphate + D-Glyceraldehyde 3-phosphate. D-Fructose 6-phosphate + D-Glyceraldehyde 3-phosphate <=> D-Erythrose 4-phosphate + D-Xylulose 5-phosphate (R01067, EC 2.2.1.1). Catalysed by transketolase: dxs_1, tkt_1, tkt_2.
9) D-Fructose 6-phosphate <=> alpha-D-Glucose 6-phosphate. alpha-D-Glucose 6-phosphate <=> D-Fructose 6-phosphate (R13199, EC 5.3.1.9). Catalysed by glucose-6-phosphate isomerase: pgi (NCTC10437_04594).
10) alpha-D-Glucose 6-phosphate <=> beta-D-Glucose 6-phosphate (R02739, EC 5.3.1.9). Catalysed by glucose-6-phosphate isomerase: pgi.

Trans-cinnamate degradation, trans-cinnamate => acetyl-CoA (module M00545, complete in this genome):
1) trans-Cinnamate <=> cis-3-(3-Carboxyethenyl)-3,5-cyclohexadiene-1,2-diol. trans-Cinnamate + Oxygen + NADH + H+ <=> cis-3-(3-Carboxyethenyl)-3,5-cyclohexadiene-1,2-diol + NAD+ (R06783, EC 1.14.12.19). Catalysed by 3-phenylpropionate/trans-cinnamate dioxygenase ferredoxin reductase component: andAa (NCTC10437_00929), thcD_1 (NCTC10437_01004).
2) cis-3-(3-Carboxyethenyl)-3,5-cyclohexadiene-1,2-diol <=> trans-2,3-Dihydroxycinnamate. Reaction R06785. No gene is listed for this step.
3) From the substrate of step 1: trans-Cinnamate => trans-3-Hydroxycinnamate. Reaction R06781. No gene is listed for this step.
4) trans-3-Hydroxycinnamate <=> trans-2,3-Dihydroxycinnamate. trans-3-Hydroxycinnamate + Oxygen + NADH + H+ <=> trans-2,3-Dihydroxycinnamate + H2O + NAD+ (R06787, EC 1.14.13.127). Catalysed by 3-(3-hydroxy-phenyl)propionate hydroxylase: mhpA_2 (NCTC10437_01754), mhpA_3 (NCTC10437_03989).
5) trans-2,3-Dihydroxycinnamate <=> 2-Hydroxy-6-ketononatrienedioate. trans-2,3-Dihydroxycinnamate + Oxygen <=> 2-Hydroxy-6-ketononatrienedioate (R06788, EC 1.13.11.16). Catalysed by 2,3-dihydroxyphenylpropionate 1,2-dioxygenase: mhpB (NCTC10437_03988).
6) 2-Hydroxy-6-ketononatrienedioate <=> 2-Hydroxy-2,4-pentadienoate. 2-Hydroxy-6-ketononatrienedioate + H2O <=> 2-Hydroxy-2,4-pentadienoate + Fumarate (R06789, EC 3.7.1.14). Catalysed by 2-hydroxy-6-oxonona-2,4-dienedioate hydrolase: mhpC_3 (NCTC10437_03908), hsaD_2 (NCTC10437_03990).
7) 2-Hydroxy-2,4-pentadienoate <=> 4-Hydroxy-2-oxopentanoate. 2-Hydroxy-2,4-pentadienoate + H2O <=> 4-Hydroxy-2-oxopentanoate (R02601, EC 4.2.1.80). Catalysed by 2-keto-4-pentenoate hydratase: mhpD (NCTC10437_05001).
8) 4-Hydroxy-2-oxopentanoate <=> Acetaldehyde. Acetaldehyde + Pyruvate <=> 4-Hydroxy-2-oxopentanoate (R00750, EC 4.1.3.39). Catalysed by 4-hydroxy 2-oxovalerate aldolase: mhpE (NCTC10437_01140), bphI_1 (NCTC10437_02746), bphI_2 (NCTC10437_04999).
9) Acetaldehyde <=> Acetyl-CoA. Acetaldehyde + CoA + NAD+ <=> Acetyl-CoA + NADH + H+ (R00228, EC 1.2.1.10). Catalysed by acetaldehyde dehydrogenase: mhpF (NCTC10437_01139), bphJ_1 (NCTC10437_02745), bphJ_2 (NCTC10437_05000).

Assimilatory sulfate reduction, sulfate => H2S (module M00176, complete in this genome):
1) Sulfate <=> Adenylyl sulfate. ATP + Sulfate <=> Diphosphate + Adenylyl sulfate (R00529, EC 2.7.7.4). Catalysed by bifunctional enzyme CysN/CysC: cysNC_1 (NCTC10437_00385), cysNC_2 (NCTC10437_04149); sulfate adenylyltransferase subunit 2: cysD_1 (NCTC10437_00386), cysD_2 (NCTC10437_04150).
2) Adenylyl sulfate <=> 3'-Phosphoadenylyl sulfate. ATP + Adenylyl sulfate <=> ADP + 3'-Phosphoadenylyl sulfate (R00509, EC 2.7.1.25). Catalysed by bifunctional enzyme CysN/CysC: cysNC_1, cysNC_2.
3) 3'-Phosphoadenylyl sulfate <=> Sulfite. Thioredoxin + 3'-Phosphoadenylyl sulfate <=> Thioredoxin disulfide + Sulfite + Adenosine 3',5'-bisphosphate (R02021, EC 1.8.4.8). Catalysed by phosphoadenosine phosphosulfate reductase: cysH (NCTC10437_03658).
4) Sulfite <=> Hydrogen sulfide. Hydrogen sulfide + 3 NADP+ + 3 H2O <=> Sulfite + 3 NADPH + 3 H+ (R00858, EC 1.8.1.2). Catalysed by sulfite reductase (NADPH) flavoprotein alpha-component: cysJ (NCTC10437_00351), narB_2 (NCTC10437_03383). Alternatively: Hydrogen sulfide + 6 Oxidized ferredoxin + 3 H2O <=> Sulfite + 6 Reduced ferredoxin + 6 H+ (R00859, EC 1.8.7.1). Catalysed by sulfite reductase (ferredoxin): sir (NCTC10437_03657).

Phosphate acetyltransferase-acetate kinase pathway, acetyl-CoA => acetate (module M00579, complete in this genome):
1) Acetyl-CoA <=> Acetyl phosphate. Acetyl-CoA + Orthophosphate <=> CoA + Acetyl phosphate (R00230, EC 2.3.1.8). Catalysed by phosphate acetyltransferase: pta (NCTC10437_00537).
2) Acetyl phosphate <=> Acetate. ATP + Acetate <=> ADP + Acetyl phosphate (R00315, EC 2.7.2.1). Catalysed by acetate kinase: ackA (NCTC10437_00538).

CAM (Crassulacean acid metabolism), dark (module M00168, complete in this genome):
1) Phosphoenolpyruvate + CO2 <=> Oxaloacetate. Orthophosphate + Oxaloacetate <=> H2O + Phosphoenolpyruvate + CO2 (R00345, EC 4.1.1.31). Catalysed by phosphoenolpyruvate carboxylase: ppc (NCTC10437_02544).
2) Oxaloacetate <=> (S)-Malate. (S)-Malate + NAD+ <=> Oxaloacetate + NADH + H+ (R00342, EC 1.1.1.37). Catalysed by malate dehydrogenase: mdh_1 (NCTC10437_02963).

Reductive citrate cycle (Arnon-Buchanan cycle) (module M00173, partly present):
1) Acetyl-CoA <=> Pyruvate. 2 Reduced ferredoxin + Acetyl-CoA + CO2 + 2 H+ <=> 2 Oxidized ferredoxin + Pyruvate + CoA (R01196, EC 1.2.7.11). Catalysed by 2-oxoglutarate/2-oxoacid ferredoxin oxidoreductase subunit alpha: NCTC10437_03746; 2-oxoglutarate/2-oxoacid ferredoxin oxidoreductase subunit beta: NCTC10437_03745.
2) Pyruvate <=> Phosphoenolpyruvate. ATP + Pyruvate + H2O <=> AMP + Phosphoenolpyruvate + Orthophosphate (R00199, EC 2.7.9.2). Catalysed by pyruvate, water dikinase: ppsA_3 (NCTC10437_03577).
3) Phosphoenolpyruvate <=> Oxaloacetate. Reaction R00345 (ppc), as in step 1 of module M00168.
* Alternative to steps 2-3: Pyruvate <=> Oxaloacetate. ATP + Pyruvate + HCO3- <=> ADP + Orthophosphate + Oxaloacetate (R00344, EC 6.4.1.1). Catalysed by pyruvate carboxylase: cfiB (NCTC10437_02011).
4) Oxaloacetate <=> (S)-Malate. Reaction R00342 (mdh_1), as in step 2 of module M00168.
5) (S)-Malate <=> Fumarate. (S)-Malate <=> Fumarate + H2O (R01082, EC 4.2.1.2). Catalysed by fumarate hydratase, class II: fumC (NCTC10437_04376).
6) Fumarate <=> Succinate. Quinone + Succinate <=> Hydroquinone + Fumarate (R02164, EC 1.3.5.1). Catalysed by succinate dehydrogenase flavoprotein subunit: sdhA_1 (NCTC10437_00285), sdhA_2 (NCTC10437_01298); succinate dehydrogenase iron-sulfur subunit: frdB (NCTC10437_00284), sdhB (NCTC10437_01297); succinate dehydrogenase cytochrome b subunit: NCTC10437_01300; succinate dehydrogenase membrane anchor subunit: NCTC10437_01299.
7) Succinate <=> Succinyl-CoA. ATP + Succinate + CoA <=> ADP + Orthophosphate + Succinyl-CoA (R00405, EC 6.2.1.5). Catalysed by succinyl-CoA synthetase alpha subunit: sucD_1 (NCTC10437_04586); succinyl-CoA synthetase beta subunit: sucC (NCTC10437_04587).
8) Succinyl-CoA <=> 2-Oxoglutarate. 2 Reduced ferredoxin + Succinyl-CoA + CO2 + 2 H+ <=> 2 Oxidized ferredoxin + 2-Oxoglutarate + CoA (R01197, EC 1.2.7.11, 1.2.7.3). Catalysed by 2-oxoglutarate/2-oxoacid ferredoxin oxidoreductase subunit alpha: NCTC10437_03746; 2-oxoglutarate/2-oxoacid ferredoxin oxidoreductase subunit beta: NCTC10437_03745.
9) 2-Oxoglutarate <=> Isocitrate. Isocitrate + NADP+ <=> 2-Oxoglutarate + CO2 + NADPH + H+ (R00267, EC 1.1.1.42). Catalysed by isocitrate dehydrogenase: icd (NCTC10437_03078).
10) Isocitrate <=> cis-Aconitate. Isocitrate <=> cis-Aconitate + H2O (R01900, EC 4.2.1.3). Catalysed by aconitate hydratase: acnA (NCTC10437_02597).
11) cis-Aconitate <=> Citrate. Citrate <=> cis-Aconitate + H2O (R01325, EC 4.2.1.3). Catalysed by aconitate hydratase: acnA.
12) Citrate <=> (3S)-Citryl-CoA. Reaction R01322. No gene is listed for this step.
13) (3S)-Citryl-CoA <=> Oxaloacetate + Acetyl-CoA. Reaction R00354. No gene is listed for this step.

Reductive pentose phosphate cycle (Calvin cycle) (module M00165, partly present):
1) CO2 + D-Ribulose 1,5-bisphosphate <=> 3-Phospho-D-glycerate. Reaction R00024. No gene is listed for this step.
2) 3-Phospho-D-glycerate <=> 3-Phospho-D-glyceroyl phosphate. ATP + 3-Phospho-D-glycerate <=> ADP + 3-Phospho-D-glyceroyl phosphate (R01512, EC 2.7.2.3). Catalysed by phosphoglycerate kinase: pgk (NCTC10437_02541).
3) 3-Phospho-D-glyceroyl phosphate <=> D-Glyceraldehyde 3-phosphate. D-Glyceraldehyde 3-phosphate + Orthophosphate + NAD+ <=> 3-Phospho-D-glyceroyl phosphate + NADH + H+ (R01061, EC 1.2.1.12). Catalysed by glyceraldehyde 3-phosphate dehydrogenase (phosphorylating): gapA (NCTC10437_02540).
4) D-Glyceraldehyde 3-phosphate <=> Glycerone phosphate (R01015, EC 5.3.1.1). Catalysed by triosephosphate isomerase (TIM): tpiA_1 (NCTC10437_02542).
5) D-Glyceraldehyde 3-phosphate + Glycerone phosphate <=> D-Fructose 1,6-bisphosphate. D-Fructose 1,6-bisphosphate <=> Glycerone phosphate + D-Glyceraldehyde 3-phosphate (R01068, EC 4.1.2.13). Catalysed by fructose-bisphosphate aldolase, class I: fda (NCTC10437_03193); fructose-bisphosphate aldolase, class II: fba_1 (NCTC10437_00504), fba_2 (NCTC10437_01369), fba_3 (NCTC10437_05665).
6) D-Fructose 1,6-bisphosphate <=> D-Fructose 6-phosphate. D-Fructose 1,6-bisphosphate + H2O <=> D-Fructose 6-phosphate + Orthophosphate (R00762, EC 3.1.3.11). Catalysed by fructose-1,6-bisphosphatase II: glpX (NCTC10437_04375); fructose-bisphosphatase: NCTC10437_01494.
7) D-Fructose 6-phosphate + D-Glyceraldehyde 3-phosphate <=> D-Erythrose 4-phosphate + D-Xylulose 5-phosphate. Reaction R01067 (dxs_1, tkt_1, tkt_2), as in step 8 of module M00004.
8) D-Erythrose 4-phosphate + Glycerone phosphate <=> Sedoheptulose 1,7-bisphosphate. Sedoheptulose 1,7-bisphosphate <=> Glycerone phosphate + D-Erythrose 4-phosphate (R01829, EC 4.1.2.13). Catalysed by fructose-bisphosphate aldolase, class I: fda; fructose-bisphosphate aldolase, class II: fba_1, fba_2, fba_3.
9) From the product of step 7: D-Erythrose 4-phosphate + D-Fructose 6-phosphate <=> Sedoheptulose 7-phosphate + D-Glyceraldehyde 3-phosphate. Reaction R08575 (tal), as in step 7 of module M00004.
10) From the product of step 8: Sedoheptulose 1,7-bisphosphate <=> Sedoheptulose 7-phosphate. Reaction R01845. No gene is listed for this step.
11) Sedoheptulose 7-phosphate + D-Glyceraldehyde 3-phosphate <=> D-Ribose 5-phosphate + D-Xylulose 5-phosphate. Reaction R01641 (dxs_1, tkt_1, tkt_2), as in step 6 of module M00004.
12) D-Ribose 5-phosphate <=> D-Ribulose 5-phosphate. Reaction R01056 (rpiB_1, rpiB_2, rpiB_3), as in step 5 of module M00004.
13) From the product of step 11: D-Xylulose 5-phosphate <=> D-Ribulose 5-phosphate. Reaction R01529 (rpe), as in step 4 of module M00004.
14) D-Ribulose 5-phosphate <=> D-Ribulose 1,5-bisphosphate. Reaction R01523. No gene is listed for this step.

F420 biosynthesis, archaea (module M00378, partly present):
1) 5-Amino-6-(1-D-ribitylamino)uracil <=> 5-Amino-5-(4-hydroxybenzyl)-6-(D-ribitylimino)-5,6-dihydrouracil. 5-Amino-6-(1-D-ribitylamino)uracil + L-Tyrosine + S-Adenosyl-L-methionine <=> 5-Amino-5-(4-hydroxybenzyl)-6-(D-ribitylimino)-5,6-dihydrouracil + Iminoglycine + L-Methionine + 5'-Deoxyadenosine (R12161, EC 2.5.1.147). Catalysed by FO synthase: NCTC10437_04265.
2) 5-Amino-5-(4-hydroxybenzyl)-6-(D-ribitylimino)-5,6-dihydrouracil <=> 7,8-Didemethyl-8-hydroxy-5-deazariboflavin. 5-Amino-5-(4-hydroxybenzyl)-6-(D-ribitylimino)-5,6-dihydrouracil + S-Adenosyl-L-methionine <=> 7,8-Didemethyl-8-hydroxy-5-deazariboflavin + Ammonia + L-Methionine + 5'-Deoxyadenosine (R12162, EC 4.3.1.32). Catalysed by FO synthase: NCTC10437_04265.
3) New starting compound: (2S)-2-Phospholactate <=> (2S)-Lactyl-2-diphospho-5'-guanosine. (2S)-2-Phospholactate + GTP <=> (2S)-Lactyl-2-diphospho-5'-guanosine + Diphosphate (R09397, EC 2.7.7.68). Catalysed by 2-phospho-L-lactate/phosphoenolpyruvate guanylyltransferase: cofC (NCTC10437_01993).
4) (2S)-Lactyl-2-diphospho-5'-guanosine + 7,8-Didemethyl-8-hydroxy-5-deazariboflavin <=> Coenzyme F420-0. 7,8-Didemethyl-8-hydroxy-5-deazariboflavin + (2S)-Lactyl-2-diphospho-5'-guanosine <=> Coenzyme F420-0 + GMP (R09398, EC 2.7.8.28). Catalysed by LPPG:FO 2-phospho-L-lactate transferase: NCTC10437_01440.
5) Coenzyme F420-0 <=> Coenzyme F420-1. Coenzyme F420-0 + GTP + L-Glutamate <=> Coenzyme F420-1 + GDP + Orthophosphate (R09399, EC 6.3.2.31). Catalysed by dehydro coenzyme F420 reductase / coenzyme F420-0:L-glutamate ligase / coenzyme F420-1:gamma-L-glutamate ligase: NCTC10437_01439.
6) Coenzyme F420-1 <=> Coenzyme F420. Coenzyme F420-1 + GTP + L-Glutamate <=> Coenzyme F420 + GDP + Orthophosphate (R09400, EC 6.3.2.34). Catalysed by dehydro coenzyme F420 reductase / coenzyme F420-0:L-glutamate ligase / coenzyme F420-1:gamma-L-glutamate ligase: NCTC10437_01439.

Xylene degradation, xylene => methylbenzoate (module M00537, partly present):
1) p-Xylene <=> 4-Methylbenzyl alcohol. Reaction R05288. No gene is listed for this step.
2) 4-Methylbenzyl alcohol <=> p-Tolualdehyde. 4-Methylbenzyl alcohol + NAD+ <=> p-Tolualdehyde + NADH + H+ (R05282, EC 1.1.1.90). Catalysed by aryl-alcohol dehydrogenase: xylB_1 (NCTC10437_00117).
3) p-Tolualdehyde <=> Toluate. p-Tolualdehyde + NADP+ + H2O <=> Toluate + NADPH + H+ (R05289, EC 1.2.1.28). Catalysed by benzaldehyde dehydrogenase (NAD): gabD_2 (NCTC10437_01530).
4) New starting compound: o-Xylene <=> 2-Methylbenzyl alcohol. Reaction R05442. No gene is listed for this step.
5) 2-Methylbenzyl alcohol <=> 2-Methylbenzaldehyde. 2-Methylbenzyl alcohol + NAD+ <=> 2-Methylbenzaldehyde + NADH + H+ (R05348, EC 1.1.1.90). Catalysed by aryl-alcohol dehydrogenase: xylB_1.
6) 2-Methylbenzaldehyde <=> o-Toluate. 2-Methylbenzaldehyde + NADP+ + H2O <=> o-Toluate + NADPH + H+ (R05663, EC 1.2.1.28). Catalysed by benzaldehyde dehydrogenase (NAD): gabD_2.
7) New starting compound: m-Xylene <=> 3-Methylbenzyl alcohol. Reaction R05443. No gene is listed for this step.
8) 3-Methylbenzyl alcohol <=> 3-Methylbenzaldehyde. 3-Methylbenzyl alcohol + NAD+ <=> 3-Methylbenzaldehyde + NADH + H+ (R05347, EC 1.1.1.90). Catalysed by aryl-alcohol dehydrogenase: xylB_1.
9) 3-Methylbenzaldehyde <=> m-Methylbenzoate. 3-Methylbenzaldehyde + NADP+ + H2O <=> m-Methylbenzoate + NADPH + H+ (R05664, EC 1.2.1.28). Catalysed by benzaldehyde dehydrogenase (NAD): gabD_2.

Methylcitrate cycle (module M00982, partly present):
1) Oxaloacetate + Propanoyl-CoA <=> 2-Methylcitrate. Reaction R00931. No gene is listed for this step.
2) 2-Methylcitrate <=> 2-Methyl-trans-aconitate. Reaction R11263. No gene is listed for this step.
3) 2-Methyl-trans-aconitate <=> (Z)-But-2-ene-1,2,3-tricarboxylate. Reaction R11264. No gene is listed for this step.
4) (Z)-But-2-ene-1,2,3-tricarboxylate <=> (2S,3R)-3-Hydroxybutane-1,2,3-tricarboxylate. (2S,3R)-3-Hydroxybutane-1,2,3-tricarboxylate <=> (Z)-But-2-ene-1,2,3-tricarboxylate + H2O (R04425, EC 4.2.1.99). Catalysed by aconitate hydratase A / 2-methylisocitrate dehydratase: acnA.
5) (2S,3R)-3-Hydroxybutane-1,2,3-tricarboxylate <=> Succinate. (2S,3R)-3-Hydroxybutane-1,2,3-tricarboxylate <=> Pyruvate + Succinate (R00409, EC 4.1.3.30). Catalysed by isocitrate/methylisocitrate lyase: aceA_1 (NCTC10437_00663), aceA_2 (NCTC10437_02842).
6) Succinate <=> Fumarate. Reaction R02164 (sdhA_1, sdhA_2, frdB, sdhB, NCTC10437_01300, NCTC10437_01299), as in step 6 of module M00173.
7) Fumarate <=> (S)-Malate. Reaction R01082 (fumC), as in step 5 of module M00173.
8) (S)-Malate <=> Oxaloacetate. Reaction R00342 (mdh_1), as in step 2 of module M00168. Alternatively: (S)-Malate + Quinone <=> Oxaloacetate + Hydroquinone (R00361, EC 1.1.5.4). Catalysed by malate dehydrogenase (quinone): mqo (NCTC10437_02162).

Lysine degradation, bacteria, L-lysine => succinate (module M00956, partly present):
1) L-Lysine <=> Cadaverine. Reaction R00462. No gene is listed for this step.
2) Cadaverine <=> 5-Aminopentanal. Reaction R12214. No gene is listed for this step.
3) 5-Aminopentanal <=> 5-Aminopentanoate. 5-Aminopentanal + NAD+ + H2O <=> 5-Aminopentanoate + NADH + H+ (R12215, EC 1.2.1.19). Catalysed by aminobutyraldehyde dehydrogenase: prr_1 (NCTC10437_01143), prr_3 (NCTC10437_01581).
4) 5-Aminopentanoate <=> 5-Oxopentanoate. 5-Aminopentanoate + 2-Oxoglutarate <=> 5-Oxopentanoate + L-Glutamate (R02274, EC 2.6.1.48). Catalysed by 4-aminobutyrate aminotransferase / (S)-3-amino-2-methylpropionate transaminase / 5-aminovalerate transaminase: gabT (NCTC10437_02416).
5) 5-Oxopentanoate <=> Glutarate. 5-Oxopentanoate + NAD+ + H2O <=> Glutarate + NADH + H+ (R02401, EC 1.2.1.20). Catalysed by succinate-semialdehyde dehydrogenase / glutarate-semialdehyde dehydrogenase: gabD1_1 (NCTC10437_00217), gabD_3 (NCTC10437_01586), gabD_4 (NCTC10437_04593), gabD1_2 (NCTC10437_04799).
6) Glutarate + 2-Oxoglutarate <=> (S)-2-Hydroxyglutarate + Succinate. Reaction R12216. No gene is listed for this step.
7) (S)-2-Hydroxyglutarate <=> 2-Oxoglutarate. (S)-2-Hydroxyglutarate + Quinone <=> 2-Oxoglutarate + Hydroquinone (R12217, EC 1.1.5.13). Catalysed by (S)-2-hydroxyglutarate dehydrogenase: lhgO_1 (NCTC10437_03163).

Assimilatory nitrate reduction, nitrate => ammonia (module M00531, partly present):
1) Nitrate <=> Nitrite. Reaction R00791 or R00794 or R00796 or R00798. No gene is listed for this step.
2) Nitrite <=> Ammonia. Ammonia + 3 NAD+ + 2 H2O <=> Nitrite + 3 NADH + 3 H+ (R00787, EC 1.7.1.15, 1.7.1.4). Catalysed by nitrite reductase (NADH) large subunit: rubB_1 (NCTC10437_00290); nitrite reductase (NADH) small subunit: nirD (NCTC10437_00291); nitrite reductase [NAD(P)H] small subunit: tmoC (NCTC10437_03387); nitrite reductase [NAD(P)H] large subunit: rubB_2 (NCTC10437_03386). Alternatively: Ammonia + 3 NADP+ + 2 H2O <=> Nitrite + 3 NADPH + 3 H+ (R00789, EC 1.7.1.4). Catalysed by nitrite reductase [NAD(P)H] small subunit: tmoC; nitrite reductase [NAD(P)H] large subunit: rubB_2.

Toluene degradation, toluene => benzoate (module M00538, partly present):
1) Toluene <=> Benzyl alcohol. Reaction R02550. No gene is listed for this step.
2) Benzyl alcohol <=> Benzaldehyde. Benzyl alcohol + NAD+ <=> Benzaldehyde + NADH + H+ (R01763, EC 1.1.1.90). Catalysed by aryl-alcohol dehydrogenase: xylB_1.
3) Benzaldehyde <=> Benzoate. Benzaldehyde + NAD+ + H2O <=> Benzoate + NADH + H+ (R01419, EC 1.2.1.28). Catalysed by benzaldehyde dehydrogenase (NAD): gabD_2.

Further reactions:
* Acetyl-CoA <=> Malonyl-CoA. ATP + Acetyl-CoA + HCO3- <=> ADP + Orthophosphate + Malonyl-CoA (R00742, EC 6.4.1.2). Catalysed by acetyl-CoA carboxylase biotin carboxyl carrier protein: NCTC10437_01486; acetyl-CoA/propionyl-CoA/long-chain acyl-CoA carboxylase, biotin carboxylase, biotin carboxyl carrier protein: accA1_1 (NCTC10437_01367); acetyl-CoA/propionyl-CoA carboxylase carboxyl transferase subunit: accD5_2 (NCTC10437_03515).
* 3-Hydroxypropionyl-CoA <=> Propenoyl-CoA. 3-Hydroxypropionyl-CoA <=> Propenoyl-CoA + H2O (R03045, EC 4.2.1.17). Catalysed by enoyl-CoA hydratase: NCTC10437_01941, echA8_10 (NCTC10437_02580), NCTC10437_03833, echA8_19 (NCTC10437_04408); 3-hydroxyacyl-CoA dehydrogenase / enoyl-CoA hydratase / 3-hydroxybutyryl-CoA epimerase: fadJ (NCTC10437_04791).
* Propenoyl-CoA <=> Propanoyl-CoA. Propanoyl-CoA + NADP+ <=> Propenoyl-CoA + NADPH + H+ (R00919, EC 1.3.1.-). Catalysed by acrylyl-CoA reductase (NADPH): yhdH (NCTC10437_01710).
* Propanoyl-CoA <=> (S)-Methylmalonyl-CoA. ATP + Propanoyl-CoA + HCO3- <=> ADP + Orthophosphate + (S)-Methylmalonyl-CoA (R01859, EC 6.4.1.3). Catalysed by acetyl-CoA/propionyl-CoA/long-chain acyl-CoA carboxylase, biotin carboxylase, biotin carboxyl carrier protein: accA1_1; acetyl-CoA/propionyl-CoA carboxylase carboxyl transferase subunit: accD5_2; propionyl-CoA/long-chain acyl-CoA carboxylase carboxyl transferase subunit: accD5_1 (NCTC10437_01392); acyl-CoA carboxylase epsilon subunit: NCTC10437_01391.
* (S)-Methylmalonyl-CoA <=> (R)-Methylmalonyl-CoA. (R)-Methylmalonyl-CoA <=> (S)-Methylmalonyl-CoA (R02765, EC 5.1.99.1). Catalysed by methylmalonyl-CoA/ethylmalonyl-CoA epimerase: NCTC10437_04050.
* (R)-Methylmalonyl-CoA <=> Succinyl-CoA (R00833, EC 5.4.99.2). Catalysed by methylmalonyl-CoA mutase: mutA (NCTC10437_02612), mutB (NCTC10437_02613); methylmalonyl-CoA mutase, N-terminal domain: scpA_3 (NCTC10437_04005); methylmalonyl-CoA mutase, C-terminal domain: scpA_2 (NCTC10437_04004).
* 2-Methylfumaryl-CoA <=> 3-Methylfumaryl-CoA (R09283, EC 5.4.1.3). Catalysed by 2-methylfumaryl-CoA isomerase: frc_6 (NCTC10437_02049).
* Crotonoyl-CoA <=> (S)-3-Hydroxybutanoyl-CoA. (S)-3-Hydroxybutanoyl-CoA <=> Crotonoyl-CoA + H2O (R03026, EC 4.2.1.17). Catalysed by enoyl-CoA hydratase: NCTC10437_01941, echA8_10, NCTC10437_03833, echA8_19; 3-hydroxyacyl-CoA dehydrogenase / enoyl-CoA hydratase / 3-hydroxybutyryl-CoA epimerase: fadJ.
* (S)-3-Hydroxybutanoyl-CoA <=> Acetoacetyl-CoA. (S)-3-Hydroxybutanoyl-CoA + NAD+ <=> Acetoacetyl-CoA + NADH + H+ (R01975, EC 1.1.1.35). Catalysed by 3-hydroxyacyl-CoA dehydrogenase / enoyl-CoA hydratase / 3-hydroxybutyryl-CoA epimerase: fadJ.
* Acetoacetyl-CoA <=> Acetyl-CoA. 2 Acetyl-CoA <=> CoA + Acetoacetyl-CoA (R00238, EC 2.3.1.16, 2.3.1.9). Catalysed by acetyl-CoA C-acetyltransferase: fadI (NCTC10437_00264), NCTC10437_01526, NCTC10437_01624, thlA (NCTC10437_01823), phbA (NCTC10437_01832), NCTC10437_02965, NCTC10437_03890, NCTC10437_04049, paaJ (NCTC10437_04403), NCTC10437_04582, NCTC10437_04657, fadA_4 (NCTC10437_04792), NCTC10437_04986, fadA_5 (NCTC10437_05014), pcaF_2 (NCTC10437_05025); acetyl-CoA acyltransferase: phbA (NCTC10437_01832), fadA_5 (NCTC10437_05014), pcaF_2 (NCTC10437_05025), fadA_1 (NCTC10437_02458), fadA_2 (NCTC10437_03950), fadA_3 (NCTC10437_04320), pcaF_1 (NCTC10437_04420).
* 2-Hydroxymuconate <=> gamma-Oxalocrotonate (R03966, EC 5.3.2.6). Catalysed by 4-oxalocrotonate tautomerase: NCTC10437_01567.
* 2-Hydroxy-5-methyl-cis,cis-muconate <=> 2-Oxo-5-methyl-cis-muconate (R05389, EC 5.3.2.6). Catalysed by 4-oxalocrotonate tautomerase: NCTC10437_01567.
* (2S)-Ethylmalonyl-CoA <=> (2R)-Ethylmalonyl-CoA (R09979, EC 5.1.99.1). Catalysed by methylmalonyl-CoA/ethylmalonyl-CoA epimerase: NCTC10437_04050.
* Oxaloacetate + Acetyl-CoA <=> Citrate. Citrate + CoA <=> Acetyl-CoA + H2O + Oxaloacetate (R00351, EC 2.3.3.1). Catalysed by citrate synthase: mmgD (NCTC10437_01563), gltA2 (NCTC10437_04751), citA (NCTC10437_04754).
* Isocitrate <=> Oxalosuccinate. Isocitrate + NADP+ <=> Oxalosuccinate + NADPH + H+ (R01899, EC 1.1.1.42). Catalysed by isocitrate dehydrogenase: icd.
* Oxalosuccinate <=> 2-Oxoglutarate. Oxalosuccinate <=> 2-Oxoglutarate + CO2 (R00268, EC 1.1.1.42). Catalysed by isocitrate dehydrogenase: icd.
* 2-Oxoglutarate <=> L-Glutamate. L-Glutamate + NADP+ + H2O <=> 2-Oxoglutarate + Ammonia + NADPH + H+ (R00248, EC 1.4.1.13). Catalysed by glutamate synthase (NADPH) large chain: gltB_1 (NCTC10437_02669), gltB_4 (NCTC10437_05465); glutamate synthase (NADPH) small chain: gltD_1 (NCTC10437_02670), gltD_2 (NCTC10437_05464).
* Glutaryl-CoA <=> Crotonoyl-CoA. Glutaryl-CoA + Electron-transferring flavoprotein <=> Crotonoyl-CoA + Reduced electron-transferring flavoprotein + CO2 (R02488, EC 1.3.8.6). Catalysed by glutaryl-CoA dehydrogenase: fadE7 (NCTC10437_02318), NCTC10437_04397.
* L-2-Aminoadipate 6-semialdehyde <=> L-2-Aminoadipate (R13037). Catalysed by L-aminoadipate-semialdehyde dehydrogenase: gabD_1 (NCTC10437_01352).
* Glycine <=> L-Serine. 5,10-Methylenetetrahydrofolate + Glycine + H2O <=> Tetrahydrofolate + L-Serine (R00945, EC 2.1.2.1). Catalysed by glycine hydroxymethyltransferase: glyA (NCTC10437_04381).
* D-Glycerate <=> 2-Phospho-D-glycerate. D-Glycerate + ATP <=> 2-Phospho-D-glycerate + ADP (R08572, EC 2.7.1.165). Catalysed by glycerate 2-kinase: glxK (NCTC10437_03455).
* 2-Phospho-D-glycerate <=> Phosphoenolpyruvate. 2-Phospho-D-glycerate <=> Phosphoenolpyruvate + H2O (R00658, EC 4.2.1.11). Catalysed by enolase 1/2/3: eno (NCTC10437_04492).
* Phenylacetyl-CoA <=> 2-(1,2-Epoxy-1,2-dihydrophenyl)acetyl-CoA. Phenylacetyl-CoA + Oxygen + NADPH + H+ <=> 2-(1,2-Epoxy-1,2-dihydrophenyl)acetyl-CoA + H2O + NADP+ (R09838, EC 1.14.13.149). Catalysed by ring-1,2-phenylacetyl-CoA epoxidase subunit PaaB: NCTC10437_00313.
* 2-(1,2-Epoxy-1,2-dihydrophenyl)acetyl-CoA <=> 2-Oxepin-2(3H)-ylideneacetyl-CoA (R09837, EC 5.3.3.18). Catalysed by 2-(1,2-epoxy-1,2-dihydrophenyl)acetyl-CoA isomerase: fcbB1 (NCTC10437_01830), echA8_13 (NCTC10437_03483).
* 3-Oxo-5,6-dehydrosuberyl-CoA <=> 5-Carboxy-2-pentenoyl-CoA. 3-Oxo-5,6-dehydrosuberyl-CoA + CoA <=> 5-Carboxy-2-pentenoyl-CoA + Acetyl-CoA (R09839, EC 2.3.1.223). Catalysed by 2-(1,2-epoxy-1,2-dihydrophenyl)acetyl-CoA isomerase: fcbB1, echA8_13.
* 5-Carboxy-2-pentenoyl-CoA <=> (3S)-3-Hydroxyadipyl-CoA. 5-Carboxy-2-pentenoyl-CoA + H2O <=> (3S)-3-Hydroxyadipyl-CoA (R06942, EC 4.2.1.17). Catalysed by enoyl-CoA hydratase: NCTC10437_01941, echA8_10, NCTC10437_03833, echA8_19; 3-hydroxyacyl-CoA dehydrogenase / enoyl-CoA hydratase / 3-hydroxybutyryl-CoA epimerase: fadJ.
* (3S)-3-Hydroxyadipyl-CoA <=> 3-Oxoadipyl-CoA. (3S)-3-Hydroxyadipyl-CoA + NAD+ <=> 3-Oxoadipyl-CoA + NADH + H+ (R06941, EC 1.1.1.157, 1.1.1.35). Catalysed by 3-hydroxybutyryl-CoA dehydrogenase: fadB2 (NCTC10437_00664), paaH (NCTC10437_05458); 3-hydroxyacyl-CoA dehydrogenase / enoyl-CoA hydratase / 3-hydroxybutyryl-CoA epimerase: fadJ.
* 3-Oxoadipyl-CoA <=> Succinyl-CoA. Succinyl-CoA + Acetyl-CoA <=> CoA + 3-Oxoadipyl-CoA (R00829, EC 2.3.1.16). Catalysed by acetyl-CoA acyltransferase: phbA, fadA_5, pcaF_2, fadA_1, fadA_2, fadA_3, pcaF_1.
* 5,10-Methylenetetrahydromethanopterin <=> 5-Methyl-5,6,7,8-tetrahydromethanopterin. 5,10-Methylenetetrahydromethanopterin + Reduced coenzyme F420 <=> 5-Methyl-5,6,7,8-tetrahydromethanopterin + Coenzyme F420 (R04464, EC 1.5.98.2). Catalysed by 5,10-methylenetetrahydromethanopterin reductase: NCTC10437_00266, fgd1_5 (NCTC10437_02307), NCTC10437_04003, NCTC10437_05699.
* Acetate <=> Acetyl-CoA. ATP + Acetate + CoA <=> AMP + Diphosphate + Acetyl-CoA (R00235, EC 6.2.1.1). Catalysed by acetyl-CoA synthetase: acsA_1 (NCTC10437_01277), acs_2 (NCTC10437_05185).
* 10-Formyltetrahydrofolate <=> 5,10-Methenyltetrahydrofolate. 5,10-Methenyltetrahydrofolate + H2O <=> 10-Formyltetrahydrofolate + H+ (R01655, EC 3.5.4.9). Catalysed by methylenetetrahydrofolate dehydrogenase (NADP+) / methenyltetrahydrofolate cyclohydrolase: folD (NCTC10437_01263).
* 5,10-Methenyltetrahydrofolate <=> 5,10-Methylenetetrahydrofolate. 5,10-Methylenetetrahydrofolate + NADP+ <=> 5,10-Methenyltetrahydrofolate + NADPH (R01220, EC 1.5.1.5). Catalysed by methylenetetrahydrofolate dehydrogenase (NADP+) / methenyltetrahydrofolate cyclohydrolase: folD.
